One subsystem of AGORA2 Staphylococcus epidermidis NIHLM053, a genome-scale metabolic model of Staphylococcus epidermidis NIHLM053, version 2.01: 12 reactions and 13 genes.

1. acyl-carrier protein synthase, EC 2.7.8.7
   apoprotein + CoA -> acyl carrier protein + H+ + adenosine 3,5-bismonophosphate(4-)  (cytosol)
   Genes: HMPREF9988_RS10635 or (WP_002496699.1 or HMPREF9988_RS03365)

2. ATP:Pantothenate 4-Phosphotransferase, EC 2.7.1.33
   ATP + pantetheine <-> ADP + H+ + Pantetheine 4-phosphate  (cytosol)
   Genes: 979206.3.2371_8.peg

3. Phosphopantetheine Adenylyltransferase (Ec 2.7.7.3)
   ATP + H+ + Pantetheine 4-phosphate -> Dephospho-CoA + Diphosphate  (cytosol)
   Genes: 979206.3.1085_15.peg

4. Dephospho Coenzyme A Kinase, EC 2.7.1.24
   ATP + Dephospho-CoA -> ADP + CoA + H+  (cytosol)
   Genes: 979206.3.1884_12.peg

5. 2 dehydropantoate formaldehyde lyase 3 methyl 2 oxobutanoate forming
   2-Dehydropantoate <-> 3-methyl-2-oxobutanoate + formaldehyde  (cytosol)
   Genes: HMPREF9988_RS05260

6. 3-methyl-2-oxobutanoate hydroxymethyltransferase, EC 2.1.2.11
   3-methyl-2-oxobutanoate + H2O + 5,10-Methylenetetrahydrofolate -> 2-Dehydropantoate + 5,6,7,8-Tetrahydrofolate  (cytosol)
   Genes: 979206.3.643.peg

7. 2-dehydropantoate 2-reductase, EC 1.1.1.169
   2-Dehydropantoate + H+ + NADPH -> NADP+ + (R)-Pantoate  (cytosol)
   Genes: 979206.3.1281.peg or 979206.3.644.peg

8. pantothenate synthase, EC 6.3.2.1
   beta-alanine + ATP + (R)-Pantoate -> AMP + H+ + (R)-Pantothenate + Diphosphate  (cytosol)
   Genes: 979206.3.642.peg

9. Pantothenate Kinase, EC 2.7.1.33
   ATP + (R)-Pantothenate -> D-4-Phosphopantothenate + ADP + H+  (cytosol)
   Genes: 979206.3.2371_8.peg

10. Phosphopantothenate-Cysteine Ligase, EC 6.3.2.-, 6.3.2.5
   D-4-Phosphopantothenate + ATP + L-cysteine -> N-((R)-4-Phosphopantothenoyl)-L-cysteine + AMP + H+ + Diphosphate  (cytosol)
   Genes: HMPREF9988_RS00660

11. Phosphopantothenoylcysteine Decarboxylase, EC 4.1.1.36
   N-((R)-4-Phosphopantothenoyl)-L-cysteine + H+ -> CO2 + Pantetheine 4-phosphate  (cytosol)
   Genes: 979206.3.107.peg

12. (R)-4-Phosphopantothenate:L-Cysteine Ligase Ec:6.3.2.5
   D-4-Phosphopantothenate + CTP + L-cysteine -> N-((R)-4-Phosphopantothenoyl)-L-cysteine + CMP + H+ + Diphosphate  (cytosol)
   Genes: 979206.3.107.peg

Genes: HMPREF9988_RS05260, HMPREF9988_RS10635, WP_002496699.1, HMPREF9988_RS03365, 979206.3.1884_12.peg, 979206.3.1281.peg, 979206.3.644.peg, 979206.3.643.peg, 979206.3.642.peg, 979206.3.2371_8.peg, 979206.3.107.peg, HMPREF9988_RS00660, 979206.3.1085_15.peg

Subsystem: CoA synthesis